A KEGG organism pathway
Organism: Thermotoga maritima Tma200 (Prokaryotes > Bacteria > Thermotogota > Thermotoga)
Derived from the reference map by orthology, which does not show that the pathway is active here.

[Genes]
THMC_0824: glycosyltransferase [K02851; EC 2.7.8.33, 2.7.8.35]
THMC_1584: UDP-phosphate alpha-N-acetylglucosaminyl 1-phosphate transferase [K02851; EC 2.7.8.33, 2.7.8.35]

This pathway is O-Antigen repeat unit biosynthesis - Thermotoga maritima Tma200.
KEGG pathway tmx00542
Class: Metabolism > Glycan biosynthesis and metabolism
